ZS_bin_21_pep (JianfengLiu1/Biohydrogen_GEMs_iMeta): Nucleotide Metabolism
Organism: an organism or community that the file does not name
11 reactions and 5 genes.
The model file names no subsystems; reactions are grouped by the subsystem or pathway that their identifiers have in BiGG, VMH, KEGG or MetaCyc, so a group may be only a fragment of its pathway.

reaction | equation | compartment | EC | gene rule | PMID
ADK2: Adenylate kinase (Inorganic triphosphate) | AMP + Inorganic triphosphate <=> ADP + Diphosphate | cytosol | 2.7.4.3 | ZS_bin_21_GM000761 | -
ADK2_1: Adenylate kinase (Inorganic triphosphate) | AMP + Inorganic triphosphate <=> ADP + Diphosphate | cytosol | - | ZS_bin_21_GM000761 | -
ADPRDP_1: ADPribose diphosphatase | ADPribose + H2O => AMP + Alpha-D-Ribose 5-phosphate + 2 H+ | cytosol | - | ZS_bin_21_GM000277 | -
CDDTPP: DTTP cytidine 5'-phosphotransferase | Cytidine + DTTP <=> CMP + DTDP + H+ | cytosol | - | - | -
NADKd: NAD kinase dTTP | DTTP + NAD+ <=> DTDP + NADP+ + H+ | cytosol | - | - | -
CTPS1: CTP synthase  NH3 | ATP + Ammonium + UTP => ADP + CTP + 2 H+ + Phosphate | cytosol | 6.3.4.2 | ZS_bin_21_GM000559 | -
DURIPP_1: Deoxyuridine phosphorylase | Deoxyuridine + Phosphate <=> 2-Deoxy-D-ribose 1-phosphate + Uracil | cytosol | - | ZS_bin_21_GM000447 | -
PYNP1_1: Pyrimidine-nucleoside phosphorylase (cytosine) | Cytidine + Phosphate <=> Cytosine + Alpha-D-Ribose 1-phosphate | cytosol | - | ZS_bin_21_GM000447 | -
PYNP2r_1: Pyrimidine-nucleoside phosphorylase (uracil) | Phosphate + Uridine => Alpha-D-Ribose 1-phosphate + Uracil | cytosol | - | ZS_bin_21_GM000447 | -
UUPP: ITP cytidine 5'-phosphotransferase | Cytidine + ITP => CMP + IDP + H+ | cytosol | - | ZS_bin_21_GM000468 | -
DHORD6: Dihydoorotic acid dehydrogenase NAD | (S)-Dihydroorotate + NAD+ => H+ + NADH + Orotate | cytosol | - | - | -